One subsystem of . (ModelSEED/MicrobiomeNotebooks), a genome-scale metabolic model of an organism or community that the file does not name: 12 reactions and 2 genes.
The model file names no subsystems; reactions are grouped by the subsystem or pathway that their identifiers have in BiGG, VMH, KEGG or MetaCyc, so a group may be only a fragment of its pathway.

1. Hexanoyl-CoA:acetyl-CoA C-acyltransferase, EC 2.3.1.16
   CoA + 3-Oxooctanoyl-CoA => Acetyl-CoA + Hexanoyl-CoA  (cytosol)
   Genes: BGDBBA_08685

2. butanoyl-CoA:acetyl-CoA C-butanoyltransferase, EC 2.3.1.16, 2.3.1.9
   Acetyl-CoA + Butyryl-CoA <=> CoA + 3-Oxohexanoyl-CoA  (cytosol)
   Genes: BGDBBA_08685 or BGDBBA_08685

3. (S)-Hydroxydecanoyl-CoA hydro-lyase, EC 4.2.1.17, 4.2.1.74
   (S)-Hydroxydecanoyl-CoA <=> H2O + (2E)-Decenoyl-CoA  (cytosol)
   Genes: BGDBBA_08690

4. (S)-3-Hydroxydodecanoyl-CoA hydro-lyase, EC 4.2.1.17, 4.2.1.74
   (S)-3-Hydroxydodecanoyl-CoA <=> H2O + (2E)-Dodecenoyl-CoA  (cytosol)
   Genes: BGDBBA_08690

5. (S)-3-Hydroxyhexadecanoyl-CoA hydro-lyase, EC 4.2.1.17, 4.2.1.74
   (S)-3-Hydroxyhexadecanoyl-CoA <=> H2O + (2E)-Hexadecenoyl-CoA  (cytosol)
   Genes: BGDBBA_08690

6. Octanoyl-CoA:acetyl-CoA C-acyltransferase, EC 2.3.1.16
   CoA + 3-Oxodecanoyl-CoA => Acetyl-CoA + Octanoyl-CoA  (cytosol)
   Genes: BGDBBA_08685

7. myristoyl-CoA:acetylCoA C-myristoyltransferase, EC 2.3.1.155, 2.3.1.16
   CoA + 3-Oxopalmitoyl-CoA => Acetyl-CoA + Myristoyl-CoA  (cytosol)
   Genes: BGDBBA_08685

8. (S)-Hydroxyoctanoyl-CoA hydro-lyase, EC 4.2.1.17, 4.2.1.74
   (S)-Hydroxyoctanoyl-CoA <=> H2O + (2E)-Octenoyl-CoA  (cytosol)
   Genes: BGDBBA_08690

9. Decanoyl-CoA:acetyl-CoA C-acyltransferase, EC 2.3.1.16
   CoA + 3-Oxododecanoyl-CoA => Acetyl-CoA + Decanoyl-CoA  (cytosol)
   Genes: BGDBBA_08685

10. (S)-3-Hydroxytetradecanoyl-CoA hydro-lyase, EC 4.2.1.17, 4.2.1.74
   (S)-3-Hydroxytetradecanoyl-CoA <=> H2O + (2E)-Tetradecenoyl-CoA  (cytosol)
   Genes: BGDBBA_08690

11. (S)-Hydroxyhexanoyl-CoA hydro-lyase, EC 4.2.1.-, 4.2.1.17, 4.2.1.74
   (S)-Hydroxyhexanoyl-CoA <=> H2O + (2E)-Hexenoyl-CoA  (cytosol)
   Genes: BGDBBA_08690

12. Lauroyl-CoA:acetyl-CoA C-acyltransferase, EC 2.3.1.16
   CoA + 3-Oxotetradecanoyl-CoA => Acetyl-CoA + Lauroyl-CoA  (cytosol)
   Genes: BGDBBA_08685

Subsystem: Fatty acid elongation